One subsystem of HepG2_ecModel_protConstrained (SysBioChalmers/EnzymeConstrained_humanModels), a genome-scale metabolic model of an organism or community that the file does not name: 45 reactions and 2 genes.
The model file names no subsystems; reactions are grouped by the subsystem or pathway that their identifiers have in BiGG, VMH, KEGG or MetaCyc, so a group may be only a fragment of its pathway.

reaction | equation | compartment | EC | gene rule | PMID
HMR_4277 | NH3 [cytosol] → NH3 [nucleus] | several | - | - | -
HMR_7765 | SAM [cytosol] → SAM [nucleus] | several | - | - | -
HMR_7767 | SAH [cytosol] → SAH [nucleus] | several | - | - | -
HMR_7792 | GTP [cytosol] → GTP [nucleus] | several | - | - | -
HMR_8028 | N6,N6,N6-trimethyl-L-lysine [nucleus] → N6,N6,N6-trimethyl-L-lysine [endoplasmic reticulum] | several | - | - | -
HMR 1095 | H+ [cytosol] → H+ [nucleus] | several | - | - | -
(reversible) | NH3 [nucleus] → NH3 [cytosol] | several | - | - | -
(reversible) | SAM [nucleus] → SAM [cytosol] | several | - | - | -
(reversible) | SAH [nucleus] → SAH [cytosol] | several | - | - | -
(reversible) | GTP [nucleus] → GTP [cytosol] | several | - | - | -
(reversible) | H+ [nucleus] → H+ [cytosol] | several | - | - | -
HMR_2564 | EPA [cytosol] → EPA [nucleus] | several | - | - | -
(reversible) | EPA [nucleus] → EPA [cytosol] | several | - | - | -
HMR_4274 | deamido-NAD [cytosol] → deamido-NAD [nucleus] | several | - | - | -
(reversible) | deamido-NAD [nucleus] → deamido-NAD [cytosol] | several | - | - | -
HMR_4535 | CMP-N-acetylneuraminate [cytosol] → CMP-N-acetylneuraminate [nucleus] | several | - | SLC35A1 | -
(reversible) | CMP-N-acetylneuraminate [nucleus] → CMP-N-acetylneuraminate [cytosol] | several | - | SLC35A1 | -
HMR 6617 | thioredoxin [cytosol] → thioredoxin [nucleus] | several | - | - | -
(reversible) | thioredoxin [nucleus] → thioredoxin [cytosol] | several | - | - | -
HMR 6619 | oxidized thioredoxin [cytosol] → oxidized thioredoxin [nucleus] | several | - | - | -
(reversible) | oxidized thioredoxin [nucleus] → oxidized thioredoxin [cytosol] | several | - | - | -
HMR_7653 | 5-pp-inspP5 [cytosol] → 5-pp-inspP5 [nucleus] | several | - | - | -
(reversible) | 5-pp-inspP5 [nucleus] → 5-pp-inspP5 [cytosol] | several | - | - | -
HMR_7664 | biocytin [cytosol] → biocytin [nucleus] | several | - | - | -
(reversible) | biocytin [nucleus] → biocytin [cytosol] | several | - | - | -
HMR_8024 | L-lysine [cytosol] → L-lysine [nucleus] | several | - | - | -
(reversible) | L-lysine [nucleus] → L-lysine [cytosol] | several | - | - | -
HMR_8082 | cGMP [cytosol] → cGMP [nucleus] | several | - | - | -
(reversible) | cGMP [nucleus] → cGMP [cytosol] | several | - | - | -
HMR_8412 | O2- [cytosol] → O2- [nucleus] | several | - | - | -
(reversible) | O2- [nucleus] → O2- [cytosol] | several | - | - | -
HMR 8476 | deoxycytidine [cytosol] → deoxycytidine [nucleus] | several | - | SLC29A1 | -
(reversible) | deoxycytidine [nucleus] → deoxycytidine [cytosol] | several | - | SLC29A1 | -
HMR_8639 | DNA [cytosol] → DNA [nucleus] | several | - | - | -
(reversible) | DNA [nucleus] → DNA [cytosol] | several | - | - | -
HMR_8789 | nicotinamide D-ribonucleotide [cytosol] → nicotinamide D-ribonucleotide [nucleus] | several | - | - | -
(reversible) | nicotinamide D-ribonucleotide [nucleus] → nicotinamide D-ribonucleotide [cytosol] | several | - | - | -
HMR_8828 | PI pool [cytosol] → PI pool [nucleus] | several | - | - | -
(reversible) | PI pool [nucleus] → PI pool [cytosol] | several | - | - | -
HMR_8840 | 1D-myo-inositol-1,3,4,6-tetrakisphosphate [cytosol] → 1D-myo-inositol-1,3,4,6-tetrakisphosphate [nucleus] | several | - | - | -
(reversible) | 1D-myo-inositol-1,3,4,6-tetrakisphosphate [nucleus] → 1D-myo-inositol-1,3,4,6-tetrakisphosphate [cytosol] | several | - | - | -
HMR_8844 | 1D-myo-inositol-bisdiphosphate-tetrakisphosphate [cytosol] → 1D-myo-inositol-bisdiphosphate-tetrakisphosphate [nucleus] | several | - | - | -
(reversible) | 1D-myo-inositol-bisdiphosphate-tetrakisphosphate [nucleus] → 1D-myo-inositol-bisdiphosphate-tetrakisphosphate [cytosol] | several | - | - | -
HMR_8638 | se-adenosylselenomethionine [cytosol] → se-adenosylselenomethionine [nucleus] | several | - | - | -
(reversible) | se-adenosylselenomethionine [nucleus] → se-adenosylselenomethionine [cytosol] | several | - | - | -

Genes: SLC35A1, SLC29A1

Subsystem: Transport, nuclear